Terpenoid backbone biosynthesis in Lactiplantibacillus plantarum
Subsystem of Lactobacillus plantarum strain CIP104448 (Tjmoutinho/Lactobacillus), a genome-scale metabolic model of Lactiplantibacillus plantarum. It holds 9 reactions and 11 genes.
The model file names no subsystems; reactions are grouped by the subsystem or pathway that their identifiers have in BiGG, VMH, KEGG or MetaCyc, so a group may be only a fragment of its pathway.

- ATP + Mevalonic acid <=> ADP + H+ + 5-phosphomevalonate in the cytosol. ATP:(R)-mevalonate 5-phosphotransferase (EC 2.7.1.36), encoded by 1590_._145_._peg_._154 or 1590_._145_._peg_._1629.
- ATP + H+ + 5-phosphomevalonate <=> ADP + 5-diphosphomevalonate in the cytosol. ATP:(R)-5-phosphomevalonate phosphotransferase (EC 2.7.4.2), encoded by 1590_._145_._peg_._152.
- ATP + 5-diphosphomevalonate => ADP + Phosphate + CO2 + Isopentenyldiphosphate in the cytosol. ATP:(R)-5-diphosphomevalonate carboxy-lyase (adding ATP; isopentenyl-diphosphate-forming) (EC 4.1.1.33), encoded by 1590_._145_._peg_._153.
- Isopentenyldiphosphate + Farnesyldiphosphate => PPi + H+ + Geranylgeranyl diphosphate in the cytosol. trans,trans-Farnesyl-diphosphate:isopentenyl-diphosphate farnesyltranstransferase (EC 2.5.1.29), encoded by (1590_._145_._peg_._1289 or 1590_._145_._peg_._1444) or 1590_._145_._peg_._1445.
- Isopentenyldiphosphate <=> DMAPP in the cytosol. Isopentenyl-diphosphate delta3-delta2-isomerase (EC 5.3.3.2), encoded by 1590_._145_._peg_._151.
- Isopentenyldiphosphate + DMAPP => PPi + H+ + Geranyldiphosphate in the cytosol. Dimethylallyl-diphosphate:isopentenyl-diphosphate (EC 2.5.1.1), encoded by 1590_._145_._peg_._36.
- Isopentenyldiphosphate + Geranyldiphosphate => PPi + H+ + Farnesyldiphosphate in the cytosol. Geranyl-diphosphate:isopentenyl-diphosphate geranyltrans-transferase (EC 2.5.1.10), encoded by 1590_._145_._peg_._36 or 1590_._145_._peg_._36.
- 8 Isopentenyldiphosphate + Farnesyldiphosphate <=> 8 PPi + 8 H+ + Bactoprenyl diphosphate in the cytosol. Undecaprenyl diphosphate synthase (EC 2.5.1.31), encoded by 1590_._145_._peg_._1069.
- 2 NAD + CoA + Mevalonic acid <=> 2 NADH + 2 H+ + HMG-CoA in the cytosol. (R)-Mevalonate:NAD+ oxidoreductase (CoA-acetylating) (EC 1.1.1.88), encoded by 1590_._145_._peg_._348.